A KEGG organism pathway
Organism: Bordetella pertussis CS (Prokaryotes > Bacteria > Betaproteobacteria > Bordetella) (part 2 of 2)
The steps and any description are KEGG's general ones. This genome's genes are matched to them by orthology.

Reaction sequence 12:
7. 6,7-Dimethyl-8-(D-ribityl)lumazine => Riboflavin. 2 6,7-Dimethyl-8-(D-ribityl)lumazine <=> Riboflavin + 5-Amino-6-(1-D-ribitylamino)uracil (R00066, EC 2.5.1.9). Catalysed by riboflavin synthase: ribE (BPTD_2826).
8. Riboflavin => FMN. ATP + Riboflavin <=> ADP + FMN (R00549, EC 2.7.1.26). Catalysed by riboflavin kinase / FMN adenylyltransferase: ribF (BPTD_1731).
9. FMN => FAD. ATP + FMN <=> Diphosphate + FAD (R00161, EC 2.7.7.2). Catalysed by riboflavin kinase / FMN adenylyltransferase: ribF.

Reaction sequence 13 (genes listed for only part of it):
1. GTP => 2,5-Diamino-6-(5-phospho-D-ribosylamino)pyrimidin-4(3H)-one. Reaction R00425 (ribB), as in step 1 of reaction sequence 12.
2. 2,5-Diamino-6-(5-phospho-D-ribosylamino)pyrimidin-4(3H)-one => Dihydroneopterin phosphate. Reaction R11072. No gene is listed for this step.
3. Dihydroneopterin phosphate => 7,8-Dihydroneopterin. Reaction R04621. No gene is listed for this step.
4. 7,8-Dihydroneopterin => 6-(Hydroxymethyl)-7,8-dihydropterin. 7,8-Dihydroneopterin <=> Glycolaldehyde + 6-(Hydroxymethyl)-7,8-dihydropterin (R03504, EC 4.1.2.25). Catalysed by 7,8-dihydroneopterin aldolase/epimerase/oxygenase: folB (BPTD_3233).
5. 6-(Hydroxymethyl)-7,8-dihydropterin => 6-Hydroxymethyl-7,8-dihydropterin diphosphate. ATP + 6-(Hydroxymethyl)-7,8-dihydropterin <=> AMP + 6-Hydroxymethyl-7,8-dihydropterin diphosphate (R03503, EC 2.7.6.3). Catalysed by 2-amino-4-hydroxy-6-hydroxymethyldihydropteridine diphosphokinase: folK (BPTD_0291).
6. From the product of step 4: 6-(Hydroxymethyl)-7,8-dihydropterin => Dihydropteroate. 6-(Hydroxymethyl)-7,8-dihydropterin + 4-Aminobenzoate <=> Dihydropteroate + H2O (R03066, EC 2.5.1.15). Catalysed by dihydropteroate synthase: folP (BPTD_1069).
7. From the product of step 5: 6-Hydroxymethyl-7,8-dihydropterin diphosphate => Dihydropteroate. 6-Hydroxymethyl-7,8-dihydropterin diphosphate + 4-Aminobenzoate <=> Diphosphate + Dihydropteroate (R03067, EC 2.5.1.15). Catalysed by dihydropteroate synthase: folP.
8. Dihydropteroate => Dihydrofolate. ATP + Dihydropteroate + L-Glutamate <=> ADP + Orthophosphate + Dihydrofolate (R02237, EC 6.3.2.12, 6.3.2.17). Catalysed by dihydrofolate synthase / folylpolyglutamate synthase: folC (BPTD_1395).
9. Dihydrofolate <=> Tetrahydrofolate. Tetrahydrofolate + NAD+ <=> Dihydrofolate + NADH + H+ (R00936, EC 1.5.1.3). Catalysed by dihydrofolate reductase: folA (BPTD_3117). Alternatively: Tetrahydrofolate + NADP+ <=> Dihydrofolate + NADPH + H+ (R00939, EC 1.5.1.3). Catalysed by dihydrofolate reductase: folA.

Reaction sequence 14:
1. L-Glutamine => Carbamoyl phosphate. 2 ATP + L-Glutamine + HCO3- + H2O <=> 2 ADP + Orthophosphate + L-Glutamate + Carbamoyl phosphate (R00575, EC 6.3.5.5). Catalysed by carbamoyl-phosphate synthase large subunit: carB (BPTD_1437); carbamoyl-phosphate synthase small subunit: carA (BPTD_1436).
2. Carbamoyl phosphate => N-Carbamoyl-L-aspartate. Carbamoyl phosphate + L-Aspartate <=> Orthophosphate + N-Carbamoyl-L-aspartate (R01397, EC 2.1.3.2). Catalysed by aspartate carbamoyltransferase catalytic subunit: pyrB (BPTD_0316), pyrB (BPTD_2522).
3. N-Carbamoyl-L-aspartate => (S)-Dihydroorotate. (S)-Dihydroorotate + H2O <=> N-Carbamoyl-L-aspartate (R01993, EC 3.5.2.3). Catalysed by dihydroorotase: pyrC (BPTD_0317), pyrC (BPTD_3000).
4. (S)-Dihydroorotate => Orotate. (S)-Dihydroorotate + Quinone <=> Orotate + Hydroquinone (R01868, EC 1.3.5.2). Catalysed by dihydroorotate dehydrogenase: pyrD (BPTD_3394).
5. Orotate + 5-Phospho-alpha-D-ribose 1-diphosphate => Orotidine 5'-phosphate. Orotidine 5'-phosphate + Diphosphate <=> Orotate + 5-Phospho-alpha-D-ribose 1-diphosphate (R01870, EC 2.4.2.10). Catalysed by orotate phosphoribosyltransferase: pyrE (BPTD_0365).
6. Orotidine 5'-phosphate => UMP. Orotidine 5'-phosphate <=> UMP + CO2 (R00965, EC 4.1.1.23). Catalysed by orotidine-5'-phosphate decarboxylase: pyrF (BPTD_3440).

Reaction sequence 15 (genes listed for only part of it):
1. L-Tryptophan => L-Formylkynurenine. L-Tryptophan + Oxygen <=> L-Formylkynurenine (R00678, EC 1.13.11.11). Catalysed by tryptophan 2,3-dioxygenase: BPTD_1223.
2. L-Formylkynurenine => L-Kynurenine. L-Formylkynurenine + H2O <=> Formate + L-Kynurenine (R01959, EC 3.5.1.9). Catalysed by arylformamidase: BPTD_1224.
3. L-Kynurenine => 3-Hydroxy-L-kynurenine. Reaction R01960. No gene is listed for this step.
4. 3-Hydroxy-L-kynurenine => 3-Hydroxyanthranilate. 3-Hydroxy-L-kynurenine + H2O <=> 3-Hydroxyanthranilate + L-Alanine (R02668, EC 3.7.1.3). Catalysed by kynureninase: BPTD_0562.
5. 3-Hydroxyanthranilate => 2-Amino-3-carboxymuconate semialdehyde. Reaction R02665. No gene is listed for this step.
6. 2-Amino-3-carboxymuconate semialdehyde => Quinolinate. Quinolinate + H2O <=> 2-Amino-3-carboxymuconate semialdehyde (R04293). Non-enzymatic.
7. Quinolinate => Nicotinate D-ribonucleotide. Nicotinate D-ribonucleotide + Diphosphate + CO2 <=> Quinolinate + 5-Phospho-alpha-D-ribose 1-diphosphate (R03348, EC 2.4.2.19). Catalysed by nicotinate-nucleotide pyrophosphorylase (carboxylating): nadC (BPTD_3670).
8. Nicotinate D-ribonucleotide => Deamino-NAD+. ATP + Nicotinate D-ribonucleotide <=> Diphosphate + Deamino-NAD+ (R03005, EC 2.7.7.18). Catalysed by nicotinate-nucleotide adenylyltransferase: nadD (BPTD_2270).
9. Deamino-NAD+ => NAD+. ATP + Deamino-NAD+ + L-Glutamine + H2O <=> AMP + Diphosphate + NAD+ + L-Glutamate (R00257, EC 6.3.5.1). Catalysed by NAD+ synthase (glutamine-hydrolysing): nadE (BPTD_2658).

Reaction sequence 16 (genes listed for only part of it):
1. Sulfur-carrier protein => Adenylyl-[sulfur-carrier protein]. Reaction R07459. No gene is listed for this step.
2. Adenylyl-[sulfur-carrier protein] => Thiocarboxy-[sulfur-carrier protein]. Reaction R07461. No gene is listed for this step.
3. New starting compound: L-Tyrosine => Iminoglycine. Reaction R10246. No gene is listed for this step.
4. 1-Deoxy-D-xylulose 5-phosphate + Iminoglycine + Thiocarboxy-[sulfur-carrier protein] => 2-[(2R,5Z)-2-Carboxy-4-methylthiazol-5(2H)-ylidene]ethyl phosphate. 1-Deoxy-D-xylulose 5-phosphate + Iminoglycine + Thiocarboxy-[sulfur-carrier protein] <=> 2-[(2R,5Z)-2-Carboxy-4-methylthiazol-5(2H)-ylidene]ethyl phosphate + Sulfur-carrier protein + 2 H2O (R10247, EC 2.8.1.10). Catalysed by thiazole synthase: thiG (BPTD_3544).
5. 2-[(2R,5Z)-2-Carboxy-4-methylthiazol-5(2H)-ylidene]ethyl phosphate => 2-(2-Carboxy-4-methylthiazol-5-yl)ethyl phosphate. Reaction R09977. No gene is listed for this step.
6. New starting compound: Aminoimidazole ribotide => 4-Amino-2-methyl-5-(phosphooxymethyl)pyrimidine. Aminoimidazole ribotide + S-Adenosyl-L-methionine <=> 4-Amino-2-methyl-5-(phosphooxymethyl)pyrimidine + 5'-Deoxyadenosine + L-Methionine + Formate + CO (R03472, EC 4.1.99.17). Catalysed by phosphomethylpyrimidine synthase: thiC (BPTD_0204).
7. 4-Amino-2-methyl-5-(phosphooxymethyl)pyrimidine => 4-Amino-5-hydroxymethyl-2-methylpyrimidine diphosphate. ATP + 4-Amino-2-methyl-5-(phosphooxymethyl)pyrimidine <=> ADP + 4-Amino-5-hydroxymethyl-2-methylpyrimidine diphosphate (R04509, EC 2.7.4.7). Catalysed by hydroxymethylpyrimidine/phosphomethylpyrimidine kinase: thiD (BPTD_0312), thiD (BPTD_3545).
8. 4-Amino-5-hydroxymethyl-2-methylpyrimidine diphosphate + 2-(2-Carboxy-4-methylthiazol-5-yl)ethyl phosphate => Thiamin monophosphate. 4-Amino-5-hydroxymethyl-2-methylpyrimidine diphosphate + 2-(2-Carboxy-4-methylthiazol-5-yl)ethyl phosphate <=> Thiamin monophosphate + Diphosphate + CO2 (R10712, EC 2.5.1.3). Catalysed by thiamine-phosphate pyrophosphorylase: thiE (BPTD_0311).
9. Thiamin monophosphate => Thiamin diphosphate. ATP + Thiamin monophosphate <=> ADP + Thiamin diphosphate (R00617, EC 2.7.4.16). Catalysed by thiamine-monophosphate kinase: thiL (BPTD_3437).

Reaction sequence 17 (genes listed for only part of it):
1. L-Aspartate => Iminoaspartate. L-Aspartate + NAD+ <=> Iminoaspartate + NADH + H+ (R07410, EC 1.4.1.21). Catalysed by aspartate dehydrogenase: BPTD_0576, BPTD_1894. Alternatively: L-Aspartate + NADP+ <=> Iminoaspartate + NADPH + H+ (R07407, EC 1.4.1.21). Catalysed by aspartate dehydrogenase: BPTD_0576, BPTD_1894.
2. Iminoaspartate => Quinolinate. Reaction R04292. No gene is listed for this step.
3. Quinolinate => Nicotinate D-ribonucleotide. Reaction R03348 (nadC), as in step 7 of reaction sequence 15.
4. Nicotinate D-ribonucleotide => Deamino-NAD+. Reaction R03005 (nadD), as in step 8 of reaction sequence 15.
5. Deamino-NAD+ => NAD+. Reaction R00257 (nadE), as in step 9 of reaction sequence 15.

Reaction sequence 18 (genes listed for only part of it):
1. D-Erythrose 4-phosphate <=> 4-Phospho-D-erythronate. Reaction R01825. No gene is listed for this step.
2. 4-Phospho-D-erythronate <=> 2-Oxo-3-hydroxy-4-phosphobutanoate. Reaction R04210. No gene is listed for this step.
3. 2-Oxo-3-hydroxy-4-phosphobutanoate <=> O-Phospho-4-hydroxy-L-threonine. O-Phospho-4-hydroxy-L-threonine + 2-Oxoglutarate <=> 2-Oxo-3-hydroxy-4-phosphobutanoate + L-Glutamate (R05085, EC 2.6.1.52). Catalysed by phosphoserine aminotransferase: serC (BPTD_0941).
4. O-Phospho-4-hydroxy-L-threonine => 2-Amino-3-oxo-4-phosphonooxybutyrate. O-Phospho-4-hydroxy-L-threonine + NAD+ <=> 2-Amino-3-oxo-4-phosphonooxybutyrate + NADH + H+ (R05681, EC 1.1.1.262). Catalysed by 4-hydroxythreonine-4-phosphate dehydrogenase: BPTD_2742.
5. 2-Amino-3-oxo-4-phosphonooxybutyrate => 3-Amino-2-oxopropyl phosphate. 2-Amino-3-oxo-4-phosphonooxybutyrate <=> 3-Amino-2-oxopropyl phosphate + CO2 (R07406, EC 1.1.1.262). Catalysed by 4-hydroxythreonine-4-phosphate dehydrogenase: BPTD_2742.
6. 3-Amino-2-oxopropyl phosphate => Pyridoxine phosphate. 3-Amino-2-oxopropyl phosphate + 1-Deoxy-D-xylulose 5-phosphate <=> Pyridoxine phosphate + Orthophosphate + 2 H2O (R05838, EC 2.6.99.2). Catalysed by pyridoxine 5-phosphate synthase: pdxJ (BPTD_2045).
7. Pyridoxine phosphate => Pyridoxal phosphate. Pyridoxine phosphate + Oxygen <=> Hydrogen peroxide + Pyridoxal phosphate (R00278, EC 1.4.3.5). Catalysed by pyridoxamine 5'-phosphate oxidase: pdxH (BPTD_3211).

Reaction sequence 19 (genes listed for only part of it):
1. Tetrahydrofolate => 5,10-Methylenetetrahydrofolate. 5,10-Methylenetetrahydrofolate + Glycine + H2O <=> Tetrahydrofolate + L-Serine (R00945, EC 2.1.2.1). Catalysed by glycine hydroxymethyltransferase: glyA (BPTD_2921).
2. 5,10-Methylenetetrahydrofolate <=> 5,10-Methenyltetrahydrofolate. 5,10-Methylenetetrahydrofolate + NADP+ <=> 5,10-Methenyltetrahydrofolate + NADPH (R01220, EC 1.5.1.5). Catalysed by methylenetetrahydrofolate dehydrogenase (NADP+) / methenyltetrahydrofolate cyclohydrolase: folD (BPTD_0985), folD (BPTD_2479).
3. 5,10-Methenyltetrahydrofolate <=> 10-Formyltetrahydrofolate. 5,10-Methenyltetrahydrofolate + H2O <=> 10-Formyltetrahydrofolate + H+ (R01655, EC 3.5.4.9). Catalysed by methylenetetrahydrofolate dehydrogenase (NADP+) / methenyltetrahydrofolate cyclohydrolase: folD.
4. 10-Formyltetrahydrofolate => Tetrahydrofolate. Reaction R00943. No gene is listed for this step.

Further reactions:
Demethylmenaquinol => Menaquinol. Demethylmenaquinol + S-Adenosyl-L-methionine <=> Menaquinol + S-Adenosyl-L-homocysteine (R09736, EC 2.1.1.163). Catalysed by demethylmenaquinone methyltransferase / 2-methoxy-6-polyprenyl-1,4-benzoquinol methylase: ubiE.
Cob(II)yrinate a,c diamide => Adenosyl cobyrinate a,c diamide. 2 ATP + 2 Cob(II)yrinate a,c diamide + [Reduced NADPH---hemoprotein reductase] <=> 2 Triphosphate + 2 Adenosyl cobyrinate a,c diamide + [Oxidized NADPH---hemoprotein reductase] (R12184, EC 2.5.1.17). Catalysed by cob(I)alamin adenosyltransferase: BPTD_3053.
Coproporphyrin III => Fe-coproporphyrin III. Fe-coproporphyrin III + 2 H+ <=> Coproporphyrin III + Fe2+ (R11329, EC 4.99.1.9). Catalysed by protoporphyrin/coproporphyrin ferrochelatase: hemH.
D-Glucose 1-phosphate => UDP-glucose. UTP + D-Glucose 1-phosphate <=> Diphosphate + UDP-glucose (R00289, EC 2.7.7.9). Catalysed by UTP--glucose-1-phosphate uridylyltransferase: BPTD_3356.
UDP-glucose => UDP-glucuronate. UDP-glucose + H2O + 2 NAD+ <=> UDP-glucuronate + 2 NADH + 2 H+ (R00286, EC 1.1.1.22). Catalysed by UDPglucose 6-dehydrogenase: rkpK (BPTD_3673).
3-Aminopropanal => beta-Alanine. 3-Aminopropanal + NAD+ + H2O <=> beta-Alanine + NADH + H+ (R00904, EC 1.2.1.3). Catalysed by aldehyde dehydrogenase (NAD+): BPTD_0468.
8-Amino-7-(carboxyamino)nonanoate => Dethiobiotin. 8-Amino-7-(carboxyamino)nonanoate + ATP <=> Dethiobiotin + ADP + Orthophosphate (R12934, EC 6.3.3.3). Catalysed by dethiobiotin synthetase: BPTD_2128.
gamma-L-Glutamyl-L-cysteine => Glutathione. ATP + gamma-L-Glutamyl-L-cysteine + Glycine <=> ADP + Orthophosphate + Glutathione (R00497, EC 6.3.2.3). Catalysed by glutathione synthase: gshB (BPTD_1481).
Chorismate => 4-Amino-4-deoxychorismate. Chorismate + L-Glutamine <=> 4-Amino-4-deoxychorismate + L-Glutamate (R01716, EC 2.6.1.85). Catalysed by para-aminobenzoate synthetase component I: BPTD_3201.
4-Amino-4-deoxychorismate => 4-Aminobenzoate. 4-Amino-4-deoxychorismate <=> 4-Aminobenzoate + Pyruvate (R05553, EC 4.1.3.38). Catalysed by 4-amino-4-deoxychorismate lyase: BPTD_3202.
Heme => Heme O. Heme + H2O + trans,trans-Farnesyl diphosphate <=> Heme O + Diphosphate (R07411, EC 2.5.1.141). Catalysed by heme o synthase: BPTD_3680.
Heme O => Heme A. Heme O + H2O + 2 Acceptor <=> Heme A + 2 Reduced acceptor (R07412, EC 1.17.99.9). Catalysed by heme a synthase: BPTD_3681.
GTP => 7,8-Dihydroneopterin 3'-triphosphate. GTP + H2O <=> 7,8-Dihydroneopterin 3'-triphosphate + Formate (R00424, EC 3.5.4.16). Catalysed by GTP cyclohydrolase IB: BPTD_2750.
7,8-Dihydroneopterin 3'-triphosphate => 6-Pyruvoyltetrahydropterin. 7,8-Dihydroneopterin 3'-triphosphate <=> 6-Pyruvoyltetrahydropterin + Triphosphate (R04286, EC 4.2.3.12). Catalysed by 6-pyruvoyltetrahydropterin/6-carboxytetrahydropterin synthase: BPTD_2618.
4-Methyl-5-(2-phosphooxyethyl)thiazole + 4-Amino-5-hydroxymethyl-2-methylpyrimidine diphosphate => Thiamin monophosphate. 4-Amino-5-hydroxymethyl-2-methylpyrimidine diphosphate + 4-Methyl-5-(2-phosphooxyethyl)thiazole <=> Diphosphate + Thiamin monophosphate (R03223, EC 2.5.1.3). Catalysed by thiamine-phosphate pyrophosphorylase: thiE.
NAD+ => NADP+. ATP + NAD+ <=> ADP + NADP+ (R00104, EC 2.7.1.23). Catalysed by NAD+ kinase: ppnK (BPTD_2462).
Dihydrofolate <=> Folate. Dihydrofolate + NAD+ <=> Folate + NADH + H+ (R02235, EC 1.5.1.3). Catalysed by dihydrofolate reductase: folA.
Folate => Tetrahydrofolate. Tetrahydrofolate + 2 NAD+ <=> Folate + 2 NADH + 2 H+ (R00937, EC 1.5.1.3). Catalysed by dihydrofolate reductase: folA.
Tetrahydrofolate <=> THF-L-glutamate. ATP + Tetrahydrofolate + L-Glutamate <=> ADP + Orthophosphate + THF-L-glutamate (R00942, EC 6.3.2.17). Catalysed by dihydrofolate synthase / folylpolyglutamate synthase: folC.
Folate => Tetrahydrofolate. Tetrahydrofolate + 2 NADP+ <=> Folate + 2 NADPH + 2 H+ (R00940, EC 1.5.1.3). Catalysed by dihydrofolate reductase: folA.
Dihydrofolate <=> Folate. Dihydrofolate + NADP+ <=> Folate + NADPH + H+ (R02236, EC 1.5.1.3). Catalysed by dihydrofolate reductase: folA.
4-Amino-5-hydroxymethyl-2-methylpyrimidine => 4-Amino-2-methyl-5-(phosphooxymethyl)pyrimidine. ATP + 4-Amino-5-hydroxymethyl-2-methylpyrimidine <=> ADP + 4-Amino-2-methyl-5-(phosphooxymethyl)pyrimidine (R03471, EC 2.7.1.49). Catalysed by hydroxymethylpyrimidine/phosphomethylpyrimidine kinase: thiD.
Enzyme N6-(dihydrolipoyl)lysine <=> Enzyme N6-(lipoyl)lysine. Enzyme N6-(dihydrolipoyl)lysine + NAD+ <=> Enzyme N6-(lipoyl)lysine + NADH + H+ (R07618, EC 1.8.1.4). Catalysed by dihydrolipoyl dehydrogenase: lpdA (BPTD_0625), lpdA (BPTD_0990), odhL (BPTD_1119), BPTD_1707.
Pyridoxal <=> Pyridoxal phosphate. ATP + Pyridoxal <=> ADP + Pyridoxal phosphate (R00174, EC 2.7.1.35). Catalysed by pyridoxine kinase: pdxK (BPTD_1309).
L-Methionine => S-Adenosyl-L-methionine. Orthophosphate + Diphosphate + S-Adenosyl-L-methionine <=> ATP + L-Methionine + H2O (R00177, EC 2.5.1.6). Catalysed by S-adenosylmethionine synthetase: metK (BPTD_3035).
Nicotinamide => Nicotinate. Nicotinamide + H2O <=> Nicotinate + Ammonia (R01268, EC 3.5.1.19). Catalysed by nicotinamidase/pyrazinamidase: BPTD_3455.
Nicotinate => Nicotinate D-ribonucleotide. Nicotinate D-ribonucleotide + Diphosphate + ADP + Orthophosphate <=> Nicotinate + 5-Phospho-alpha-D-ribose 1-diphosphate + ATP + H2O + H+ (R01724, EC 6.3.4.21). Catalysed by nicotinate phosphoribosyltransferase: pncB (BPTD_3530).
Cob(I)alamin => Cobamide coenzyme. ATP + Cob(I)alamin <=> Triphosphate + Cobamide coenzyme (R01492, EC 2.5.1.17). Catalysed by cob(I)alamin adenosyltransferase: BPTD_3053.
Pyridoxine <=> Pyridoxine phosphate. ATP + Pyridoxine <=> ADP + Pyridoxine phosphate (R01909, EC 2.7.1.35). Catalysed by pyridoxine kinase: pdxK.
3-(4-Hydroxyphenyl)pyruvate => Homogentisate. 3-(4-Hydroxyphenyl)pyruvate + Oxygen <=> Homogentisate + CO2 (R02521, EC 1.13.11.27). Catalysed by 4-hydroxyphenylpyruvate dioxygenase: bllY (BPTD_3004).
L-Cysteine => [Enzyme]-S-sulfanylcysteine. [Enzyme]-cysteine + L-Cysteine <=> [Enzyme]-S-sulfanylcysteine + L-Alanine (R07460, EC 2.8.1.7). Catalysed by cysteine desulfurase: iscS (BPTD_1776).
Octanoic acid => [Lipoyl-carrier protein E2]-N6-octanoyl-L-lysine. ATP + Octanoic acid + Lipoyl-carrier protein E2 <=> [Lipoyl-carrier protein E2]-N6-octanoyl-L-lysine + AMP + Diphosphate (R12429, EC 6.3.1.20). Catalysed by lipoate---protein ligase: BPTD_1287.
7,8-Dihydrobiopterin => Tetrahydrobiopterin. Tetrahydrobiopterin + NADP+ <=> 7,8-Dihydrobiopterin + NADPH + H+ (R11765, EC 1.5.1.3). Catalysed by dihydrofolate reductase: folA.
THF-polyglutamate <=> THF-polyglutamate. ATP + THF-polyglutamate(n) + L-Glutamate <=> ADP + Orthophosphate + THF-polyglutamate(n+1) (R04241, EC 6.3.2.17). Catalysed by dihydrofolate synthase / folylpolyglutamate synthase: folC.

This pathway is Biosynthesis of cofactors - Bordetella pertussis CS.
KEGG pathway bpc01240

Modules complete in this genome:
Adenine ribonucleotide biosynthesis, IMP => ADP,ATP (M00049)
Pyrimidine ribonucleotide biosynthesis, UMP => UDP/UTP,CDP/CTP (M00052)
Ubiquinone biosynthesis, prokaryotes, chorismate (+ polyprenyl-PP) => ubiquinol (M00117)
Pantothenate biosynthesis, valine/L-aspartate => pantothenate (M00119)
Coenzyme A biosynthesis, pantothenate => CoA (M00120)
Heme biosynthesis, plants and bacteria, glutamate => heme (M00121)
Biotin biosynthesis, pimeloyl-ACP/CoA => biotin (M00123)
Pimeloyl-ACP biosynthesis, BioC-BioH pathway, malonyl-ACP => pimeloyl-ACP (M00572)
Siroheme biosynthesis, glutamyl-tRNA => siroheme (M00846)
Lipoic acid biosynthesis, plants and bacteria, octanoyl-ACP => dihydrolipoyl-E2/H (M00881)
Molybdenum cofactor biosynthesis, GTP => molybdenum cofactor (M00880)
